Oxidative Phosphorylation in an organism or community that the file does not name
Subsystem of E. coli iJR904 (bioasp/meneco-pp), a genome-scale metabolic model of an organism or community that the file does not name. It holds 28 reactions.
The model file names no subsystems; reactions are grouped by the subsystem or pathway that their identifiers have in BiGG, VMH, KEGG or MetaCyc, so a group may be only a fragment of its pathway.

- ADP C10H12N5O10P2 [cytosol] + 4 H+ [extraorganism] + Phosphate [cytosol] <-> ATP C10H12N5O13P3 [cytosol] + 3 H+ [cytosol] + H2O [cytosol]. ATP synthase (four protons for one ATP) (EC 3.6.3.14), no gene assigned.
- Gamma-butyrobetainyl-CoA + L-Carnitine <-> Gamma-butyrobetaine + L-Carnitinyl-CoA in the cytosol. Gamma-butyrobetainyl-CoA: carnitine CoA transferase (EC 2.8.3.21), no gene assigned.
- L-Carnitine + Crotonobetainyl-CoA <-> Crotonobetaine + L-Carnitinyl-CoA in the cytosol. Crotonobetainyl-CoA: carnitine CoA transferase (EC 2.8.3.21), no gene assigned.
- L-Carnitinyl-CoA <-> H2O + Crotonobetainyl-CoA in the cytosol. Carnityl-CoA dehydratse (EC 4.2.1.149), no gene assigned.
- 2 H+ [cytosol] + 0.5 O2 [cytosol] + Ubiquinol-8 [cytosol] -> 2 H+ [extraorganism] + H2O [cytosol] + Ubiquinone-8 [cytosol]. Cytochrome oxidase bd (ubiquinol-8: 2 protons), no gene assigned.
- Glycerol 3-phosphate + Ubiquinone-8 -> Dihydroxyacetone phosphate + Ubiquinol-8 in the cytosol. Glycerol-3-phosphate dehydrogenase (ubiquinone-8), no gene assigned.
- Hydrogen [cytosol] + 2 H+ [cytosol] + Ubiquinone-8 [cytosol] -> 2 H+ [extraorganism] + Ubiquinol-8 [cytosol]. Hydrogenase (ubiquinone-8: 2 protons), no gene assigned.
- lac-D + Ubiquinone-8 -> Pyruvate + Ubiquinol-8 in the cytosol. D-lactate dehydrogenase, no gene assigned.
- H2O + Pyruvate + Ubiquinone-8 -> CO2 + Acetate + Ubiquinol-8 in the cytosol. Pyruvate oxidase, no gene assigned.
- lac-L + Ubiquinone-8 -> Pyruvate + Ubiquinol-8 in the cytosol. L-Lactate dehydrogenase (ubiquinone) (EC 1.1.2.3), no gene assigned.
- NAD+ + NADPH -> NADP+ + NADH in the cytosol. NAD transhydrogenase (EC 1.6.1.1, 1.6.1.2, 1.6.1.3), no gene assigned.
- 2 H+ [cytosol] + Nitrate [cytosol] + Ubiquinol-8 [cytosol] -> Nitrite [cytosol] + 2 H+ [extraorganism] + H2O [cytosol] + Ubiquinone-8 [cytosol]. Nitrate reductase (Ubiquinol-8), no gene assigned.
- FADH2 + Ubiquinone-8 <-> FAD + Ubiquinol-8 in the cytosol. Succinate dehyrdogenase, no gene assigned.
- 2 H+ [extraorganism] + NADH [cytosol] + NADP+ [cytosol] -> 2 H+ [cytosol] + NADPH [cytosol] + NAD+ [cytosol]. NAD(P) transhydrogenase (EC 1.6.1.1), no gene assigned.
- Dimethyl sulfoxide + Menaquinol 8 -> Dimethyl sulfide + Menaquinone 8 + H2O in the cytosol. Dimethyl sulfoxide reductase (Menaquinol 8), no gene assigned.
- Formate [cytosol] + 3 H+ [cytosol] + Menaquinone 8 [cytosol] -> CO2 [cytosol] + 2 H+ [extraorganism] + Menaquinol 8 [cytosol]. Formate Dehydrogenase (menaquinone-8: 2 protons) (EC 1.2.2.1), no gene assigned.
- Dimethyl sulfoxide [extraorganism] + Menaquinol 8 [cytosol] -> Menaquinone 8 [cytosol] + Dimethyl sulfide [extraorganism] + H2O [extraorganism]. Dimethyl sulfoxide reductase (Menaquinol 8), no gene assigned.
- Glycerol 3-phosphate + Menaquinone 8 -> Menaquinol 8 + Dihydroxyacetone phosphate in the cytosol. Glycerol-3-phosphate dehydrogenase (menaquinone-8), no gene assigned.
- 2 H+ [cytosol] + Menaquinol 8 [cytosol] + Nitrate [cytosol] -> Nitrite [cytosol] + 2 H+ [extraorganism] + Menaquinone 8 [cytosol] + H2O [cytosol]. Nitrate reductase (Menaquinol-8), no gene assigned.
- lac-L + Menaquinone 8 -> Pyruvate + Menaquinol 8 in the cytosol. L-Lactate dehydrogenase (menaquinone) (EC 1.1.2.3), no gene assigned.
- H+ + Menaquinol 8 + Trimethylamine N-oxide -> Menaquinone 8 + H2O + Trimethylamine in the cytosol. Trimethylamine N-oxide reductase (menaquinol 8), no gene assigned.
- 3 H+ [cytosol] + Menaquinone 8 [cytosol] + NADH [cytosol] -> 2 H+ [extraorganism] + Menaquinol 8 [cytosol] + NAD+ [cytosol]. NADH dehydrogenase (menaquinone-8 & 2 protons) (EC 1.6.5.3), no gene assigned.
- 2-Demethylmenaquinol 8 + Dimethyl sulfoxide -> Dimethyl sulfide + H2O + 2-Demethylmenaquinone 8 in the cytosol. Dimethyl sulfoxide reductase (Demethylmenaquinol 8), no gene assigned.
- 2-Demethylmenaquinone 8 + Glycerol 3-phosphate -> 2-Demethylmenaquinol 8 + Dihydroxyacetone phosphate in the cytosol. Glycerol-3-phosphate dehydrogenase (demethylmenaquinone-8) (EC 1.1.99.5), no gene assigned.
- 2-Demethylmenaquinol 8 [cytosol] + Dimethyl sulfoxide [extraorganism] -> Dimethyl sulfide [extraorganism] + 2-Demethylmenaquinone 8 [cytosol] + H2O [extraorganism]. Dimethyl sulfoxide reductase (Demethylmenaquinol 8), no gene assigned.
- 2-Demethylmenaquinone 8 [cytosol] + Hydrogen [cytosol] + 2 H+ [cytosol] -> 2-Demethylmenaquinol 8 [cytosol] + 2 H+ [extraorganism]. Hydrogenase (Demethylmenaquinone-8: 2 protons) (EC 1.18.99.1), no gene assigned.
- 2-Demethylmenaquinol 8 + H+ + Trimethylamine N-oxide -> H2O + Trimethylamine + 2-Demethylmenaquinone 8 in the cytosol. Trimethylamine N-oxide reductase (demethylmenaquinol 8), no gene assigned.
- 2-Demethylmenaquinol 8 [cytosol] + H+ [extraorganism] + Trimethylamine N-oxide [extraorganism] -> Trimethylamine [extraorganism] + 2-Demethylmenaquinone 8 [cytosol] + H2O [extraorganism]. Trimethylamine N-oxide reductase (demethylmenaquinol 8), no gene assigned.